2-Oxocarboxylic acid metabolism - Natrinema versiforme
KEGG pathway nvr01210
Organism: Natrinema versiforme (Prokaryotes > Archaea > Methanobacteriota > Natrinema)
Derived from the reference map by orthology, which does not show that the pathway is active here.
Class: Pathway map

2-Oxocarboxylic acids, also called 2-oxo acids and alpha-keto acids, are the most elementary set of metabolites that includes pyruvate (2-oxopropanoate), 2-oxobutanoate, oxaloacetate (2-oxosuccinate) and 2-oxoglutarate. This diagram illustrates the architecture of chain extension and modification reaction modules for 2-oxocarboxylic acids. The chain extension module RM001 is a tricarboxylic pathway where acetyl-CoA derived carbon is used to extend the chain length by one. The chain modification modules RM002 (including RM032) and RM033, together with a reductive amination step (RC00006 or RC00036), generate basic and branched-chain amino acids, respectively. The modification module RM030 is used in the biosynthesis of glucosinolates, a class of plant secondary metabolites, for conversion to oxime followed by addition of thio-glucose moiety. Furthermore, the chain extension from 2-oxoadipate to 2-oxosuberate is followed by coenzyme B biosynthesis in methonogenic archaea.

Valine/isoleucine biosynthesis, pyruvate => valine / 2-oxobutanoate => isoleucine (module M00019, complete in this genome)
1. Pyruvate => (S)-2-Acetolactate. (S)-2-Acetolactate + CO2 <=> 2 Pyruvate (R00226, EC 2.2.1.6). Catalysed by acetolactate synthase I/II/III large subunit: ilvB (FEJ81_05100), FEJ81_14995, FEJ81_21980, FEJ81_22510; acetolactate synthase I/III small subunit: ilvN (FEJ81_05095).
2. (S)-2-Acetolactate <=> 3-Hydroxy-3-methyl-2-oxobutanoic acid (R05071, EC 1.1.1.86). Catalysed by ketol-acid reductoisomerase: ilvC (FEJ81_05090).
3. 3-Hydroxy-3-methyl-2-oxobutanoic acid => (R)-2,3-Dihydroxy-3-methylbutanoate. (R)-2,3-Dihydroxy-3-methylbutanoate + NADP+ <=> 3-Hydroxy-3-methyl-2-oxobutanoic acid + NADPH + H+ (R04440, EC 1.1.1.86). Catalysed by ketol-acid reductoisomerase: ilvC.
- Alternative to steps 2-3: (S)-2-Acetolactate => (R)-2,3-Dihydroxy-3-methylbutanoate. (R)-2,3-Dihydroxy-3-methylbutanoate + NADP+ <=> (S)-2-Acetolactate + NADPH + H+ (R04439, EC 1.1.1.86). Catalysed by ketol-acid reductoisomerase: ilvC.
4. (R)-2,3-Dihydroxy-3-methylbutanoate => 3-Methyl-2-oxobutanoic acid. (R)-2,3-Dihydroxy-3-methylbutanoate <=> 3-Methyl-2-oxobutanoic acid + H2O (R04441, EC 4.2.1.9). Catalysed by dihydroxy-acid dehydratase: ilvD (FEJ81_04100), ilvD (FEJ81_09140).
5. 3-Methyl-2-oxobutanoic acid <=> L-Valine. L-Valine + 2-Oxoglutarate <=> 3-Methyl-2-oxobutanoic acid + L-Glutamate (R01214, EC 2.6.1.42). Catalysed by branched-chain amino acid aminotransferase: FEJ81_05355, FEJ81_15625.
6. New starting compound: 2-Oxobutanoate => (S)-2-Aceto-2-hydroxybutanoate. Pyruvate + 2-Oxobutanoate <=> (S)-2-Aceto-2-hydroxybutanoate + CO2 (R08648, EC 2.2.1.6). Catalysed by acetolactate synthase I/II/III large subunit: ilvB, FEJ81_14995, FEJ81_21980, FEJ81_22510; acetolactate synthase I/III small subunit: ilvN.
7. (S)-2-Aceto-2-hydroxybutanoate <=> (R)-3-Hydroxy-3-methyl-2-oxopentanoate (R05069, EC 1.1.1.86). Catalysed by ketol-acid reductoisomerase: ilvC.
8. (R)-3-Hydroxy-3-methyl-2-oxopentanoate => (R)-2,3-Dihydroxy-3-methylpentanoate. (R)-2,3-Dihydroxy-3-methylpentanoate + NADP+ <=> (R)-3-Hydroxy-3-methyl-2-oxopentanoate + NADPH + H+ (R05068, EC 1.1.1.86). Catalysed by ketol-acid reductoisomerase: ilvC.
9. (R)-2,3-Dihydroxy-3-methylpentanoate => (S)-3-Methyl-2-oxopentanoic acid. (R)-2,3-Dihydroxy-3-methylpentanoate <=> (S)-3-Methyl-2-oxopentanoic acid + H2O (R05070, EC 4.2.1.9). Catalysed by dihydroxy-acid dehydratase: ilvD.
10. (S)-3-Methyl-2-oxopentanoic acid <=> L-Isoleucine. L-Isoleucine + 2-Oxoglutarate <=> (S)-3-Methyl-2-oxopentanoic acid + L-Glutamate (R02199, EC 2.6.1.42). Catalysed by branched-chain amino acid aminotransferase: FEJ81_05355, FEJ81_15625.

Citrate cycle, first carbon oxidation, oxaloacetate => 2-oxoglutarate (module M00010, complete in this genome)
1. Oxaloacetate + Acetyl-CoA => Citrate. Citrate + CoA <=> Acetyl-CoA + H2O + Oxaloacetate (R00351, EC 2.3.3.5). Catalysed by 2-methylcitrate synthase: FEJ81_03865.
2. Citrate => Isocitrate. Citrate <=> cis-Aconitate + H2O (R01325, EC 4.2.1.3). Catalysed by aconitate hydratase A / 2-methylisocitrate dehydratase: FEJ81_02920, FEJ81_19015, acnA (FEJ81_20085). Then: Isocitrate <=> cis-Aconitate + H2O (R01900, EC 4.2.1.3). Catalysed by aconitate hydratase A / 2-methylisocitrate dehydratase: FEJ81_02920, FEJ81_19015, acnA. Alternatively: Citrate <=> Isocitrate (R01324, EC 4.2.1.3). Catalysed by aconitate hydratase A / 2-methylisocitrate dehydratase: FEJ81_02920, FEJ81_19015, acnA.
3. Isocitrate => 2-Oxoglutarate. Isocitrate + NADP+ <=> Oxalosuccinate + NADPH + H+ (R01899, EC 1.1.1.42). Catalysed by isocitrate dehydrogenase: icd (FEJ81_16105). Then: Oxalosuccinate <=> 2-Oxoglutarate + CO2 (R00268, EC 1.1.1.42). Catalysed by isocitrate dehydrogenase: icd. Alternatively: Isocitrate + NADP+ <=> 2-Oxoglutarate + CO2 + NADPH + H+ (R00267, EC 1.1.1.42). Catalysed by isocitrate dehydrogenase: icd.

Ornithine biosynthesis, mediated by LysW, glutamate => ornithine (module M00763, complete in this genome)
1. L-Glutamate => LysW-L-glutamate. L-Glutamate + alpha-Aminoadipate carrier protein LysW + ATP <=> LysW-L-glutamate + ADP + Orthophosphate (R10929, EC 6.3.2.60). Catalysed by glutamate---[amino group carrier protein] ligase: lysX (FEJ81_17605).
2. LysW-L-glutamate => LysW-L-glutamyl 5-phosphate. LysW-L-glutamate + ATP <=> LysW-L-glutamyl 5-phosphate + ADP (R10930, EC 2.7.2.19). Catalysed by [amino group carrier protein]-L-2-aminoadipate/L-glutamate 6-kinase: FEJ81_17595.
3. LysW-L-glutamyl 5-phosphate => LysW-L-glutamate 5-semialdehyde. LysW-L-glutamyl 5-phosphate + NADPH + H+ <=> LysW-L-glutamate 5-semialdehyde + NADP+ + Orthophosphate (R10931, EC 1.2.1.106). Catalysed by [amino group carrier protein]-6-phospho-L-2-aminoadipate/5-phospho-L-glutamate reductase: FEJ81_17600.
4. LysW-L-glutamate 5-semialdehyde => LysW-L-ornithine. LysW-L-glutamate 5-semialdehyde + L-Glutamate <=> LysW-L-ornithine + 2-Oxoglutarate (R10932, EC 2.6.1.-). Catalysed by [amino-group carrier protein]-gamma-(L-lysyl/L-ornithyl)-L-glutamate aminotransferase: FEJ81_17590.
5. LysW-L-ornithine => L-Ornithine. LysW-L-ornithine + H2O <=> L-Ornithine + alpha-Aminoadipate carrier protein LysW (R10933, EC 3.5.1.132). Catalysed by [amino group carrier protein]-lysine/ornithine hydrolase: FEJ81_17585.

Isoleucine biosynthesis, pyruvate => 2-oxobutanoate (module M00535, complete in this genome)
1. Pyruvate => (R)-2-Methylmalate. Acetyl-CoA + Pyruvate + H2O <=> (R)-2-Methylmalate + CoA (R07399, EC 2.3.3.21). Catalysed by (R)-citramalate synthase: FEJ81_08910.
2. (R)-2-Methylmalate => 2-Methylmaleate. (R)-2-Methylmalate <=> 2-Methylmaleate + H2O (R03896, EC 4.2.1.35). Catalysed by 3-isopropylmalate/(R)-2-methylmalate dehydratase large subunit: leuC (FEJ81_05080), FEJ81_22630; 3-isopropylmalate/(R)-2-methylmalate dehydratase small subunit: leuD (FEJ81_05075), FEJ81_22635.
3. 2-Methylmaleate => D-erythro-3-Methylmalate. 2-Methylmaleate + H2O <=> D-erythro-3-Methylmalate (R03898, EC 4.2.1.35). Catalysed by 3-isopropylmalate/(R)-2-methylmalate dehydratase large subunit: leuC, FEJ81_22630; 3-isopropylmalate/(R)-2-methylmalate dehydratase small subunit: leuD, FEJ81_22635.
4. D-erythro-3-Methylmalate => 2-Oxobutanoate. 2-Oxobutanoate + CO2 + NADH + H+ <=> D-erythro-3-Methylmalate + NAD+ (R00994, EC 1.1.1.85). Catalysed by 3-isopropylmalate dehydrogenase: FEJ81_05065.

Leucine biosynthesis, 2-oxoisovalerate => 2-oxoisocaproate (module M00432, complete in this genome)
1. 3-Methyl-2-oxobutanoic acid + Acetyl-CoA => alpha-Isopropylmalate. alpha-Isopropylmalate + CoA <=> Acetyl-CoA + 3-Methyl-2-oxobutanoic acid + H2O (R01213, EC 2.3.3.13). Catalysed by 2-isopropylmalate synthase: FEJ81_05105.
2. alpha-Isopropylmalate => (2R,3S)-3-Isopropylmalate. alpha-Isopropylmalate <=> 2-Isopropylmaleate + H2O (R03968, EC 4.2.1.33). Catalysed by 3-isopropylmalate/(R)-2-methylmalate dehydratase large subunit: leuC, FEJ81_22630; 3-isopropylmalate/(R)-2-methylmalate dehydratase small subunit: leuD, FEJ81_22635. Then: (2R,3S)-3-Isopropylmalate <=> 2-Isopropylmaleate + H2O (R04001, EC 4.2.1.33). Catalysed by 3-isopropylmalate/(R)-2-methylmalate dehydratase large subunit: leuC, FEJ81_22630; 3-isopropylmalate/(R)-2-methylmalate dehydratase small subunit: leuD, FEJ81_22635.
3. (2R,3S)-3-Isopropylmalate => 4-Methyl-2-oxopentanoate. (2R,3S)-3-Isopropylmalate + NAD+ <=> (2S)-2-Isopropyl-3-oxosuccinate + NADH + H+ (R04426, EC 1.1.1.85). Catalysed by 3-isopropylmalate dehydrogenase: FEJ81_05065. Then: 4-Methyl-2-oxopentanoate + CO2 <=> (2S)-2-Isopropyl-3-oxosuccinate (R01652). Non-enzymatic.

Lysine biosynthesis, mediated by LysW, 2-aminoadipate => lysine (module M00031, partly present)
1. L-2-Aminoadipate => LysW-gamma-L-alpha-aminoadipate. Reaction R09775. No gene is listed for this step.
2. LysW-gamma-L-alpha-aminoadipate => LysW-gamma-L-alpha-aminoadipyl 6-phosphate. LysW-gamma-L-alpha-aminoadipate + ATP <=> LysW-gamma-L-alpha-aminoadipyl 6-phosphate + ADP (R09776, EC 2.7.2.17). Catalysed by [amino group carrier protein]-L-2-aminoadipate/L-glutamate 6-kinase: FEJ81_17595.
3. LysW-gamma-L-alpha-aminoadipyl 6-phosphate => LysW-gamma-L-alpha-aminoadipate 6-semialdehyde. LysW-gamma-L-alpha-aminoadipyl 6-phosphate + NADPH + H+ <=> LysW-gamma-L-alpha-aminoadipate 6-semialdehyde + NADP+ + Orthophosphate (R09777, EC 1.2.1.103). Catalysed by [amino group carrier protein]-6-phospho-L-2-aminoadipate/5-phospho-L-glutamate reductase: FEJ81_17600.
4. LysW-gamma-L-alpha-aminoadipate 6-semialdehyde => LysW-gamma-L-lysine. LysW-gamma-L-alpha-aminoadipate 6-semialdehyde + L-Glutamate <=> LysW-gamma-L-lysine + 2-Oxoglutarate (R09778, EC 2.6.1.118). Catalysed by [amino-group carrier protein]-gamma-(L-lysyl/L-ornithyl)-L-glutamate aminotransferase: FEJ81_17590.
5. LysW-gamma-L-lysine => L-Lysine. LysW-gamma-L-lysine + H2O <=> L-Lysine + alpha-Aminoadipate carrier protein LysW (R09779, EC 3.5.1.130). Catalysed by [amino group carrier protein]-lysine/ornithine hydrolase: FEJ81_17585.

Ectoine biosynthesis, aspartate => ectoine (module M00033, partly present)
1. L-Aspartate => 4-Phospho-L-aspartate. ATP + L-Aspartate <=> ADP + 4-Phospho-L-aspartate (R00480, EC 2.7.2.4). Catalysed by aspartate kinase: FEJ81_00040.
2. 4-Phospho-L-aspartate => L-Aspartate 4-semialdehyde. L-Aspartate 4-semialdehyde + Orthophosphate + NADP+ <=> 4-Phospho-L-aspartate + NADPH + H+ (R02291, EC 1.2.1.11). Catalysed by aspartate-semialdehyde dehydrogenase: asd (FEJ81_10140).
3. L-Aspartate 4-semialdehyde => L-2,4-Diaminobutanoate. L-Glutamate + L-Aspartate 4-semialdehyde <=> 2-Oxoglutarate + L-2,4-Diaminobutanoate (R06977, EC 2.6.1.76). Catalysed by diaminobutyrate-2-oxoglutarate transaminase: FEJ81_03965, FEJ81_17900.
4. L-2,4-Diaminobutanoate => N(gamma)-Acetyldiaminobutyrate. Reaction R06978. No gene is listed for this step.
5. N(gamma)-Acetyldiaminobutyrate => Ectoine. Reaction R06979. No gene is listed for this step.

Further reactions
- N-Acetylornithine => L-Ornithine. N-Acetylornithine + H2O <=> Acetate + L-Ornithine (R00669, EC 3.5.1.16). Catalysed by acetylornithine deacetylase: FEJ81_01815.
- Links 2-Oxoglutarate + L-Phenylalanine and L-Glutamate + Phenylpyruvate. L-Phenylalanine + 2-Oxoglutarate <=> Phenylpyruvate + L-Glutamate (R00694, EC 2.6.1.1). Catalysed by aspartate aminotransferase: FEJ81_09285, FEJ81_13005.
- Links 2-Oxoglutarate + L-Tyrosine and L-Glutamate + 3-(4-Hydroxyphenyl)pyruvate. L-Tyrosine + 2-Oxoglutarate <=> 3-(4-Hydroxyphenyl)pyruvate + L-Glutamate (R00734, EC 2.6.1.1). Catalysed by aspartate aminotransferase: FEJ81_09285, FEJ81_13005.
- 2-Oxoglutarate => Succinyl-CoA. 2 Reduced ferredoxin + Succinyl-CoA + CO2 + 2 H+ <=> 2 Oxidized ferredoxin + 2-Oxoglutarate + CoA (R01197, EC 1.2.7.11, 1.2.7.3). Catalysed by 2-oxoglutarate/2-oxoacid ferredoxin oxidoreductase subunit alpha: FEJ81_09300; 2-oxoglutarate/2-oxoacid ferredoxin oxidoreductase subunit beta: FEJ81_09295.
- 2-Oxoglutarate => Succinyl-CoA. 2-Oxoglutarate + CoA + NAD+ <=> Succinyl-CoA + CO2 + NADH + H+ (R08549, EC 1.2.1.105). Catalysed by dihydrolipoyl dehydrogenase: lpdA (FEJ81_01290).
- 2-Oxoadipate => Glutaryl-CoA. 2-Oxoadipate + CoA + NAD+ <=> Glutaryl-CoA + CO2 + NADH + H+ (R01933, EC 1.2.1.-). Catalysed by dihydrolipoyl dehydrogenase: lpdA.
- Pyruvate => Acetyl-CoA. Pyruvate + CoA + NAD+ <=> Acetyl-CoA + CO2 + NADH + H+ (R00209, EC 1.2.1.104). Catalysed by pyruvate dehydrogenase E1 component subunit alpha: pdhA (FEJ81_01275); pyruvate dehydrogenase E1 component subunit beta: FEJ81_01280; dihydrolipoyl dehydrogenase: lpdA; pyruvate dehydrogenase E2 component (dihydrolipoyllysine-residue acetyltransferase): FEJ81_01285.
- Pyruvate => Acetyl-CoA. 2 Reduced ferredoxin + Acetyl-CoA + CO2 + 2 H+ <=> 2 Oxidized ferredoxin + Pyruvate + CoA (R01196, EC 1.2.7.1, 1.2.7.11). Catalysed by pyruvate ferredoxin oxidoreductase alpha subunit: FEJ81_13640; pyruvate ferredoxin oxidoreductase beta subunit: FEJ81_13635; 2-oxoglutarate/2-oxoacid ferredoxin oxidoreductase subunit alpha: FEJ81_09300; 2-oxoglutarate/2-oxoacid ferredoxin oxidoreductase subunit beta: FEJ81_09295.
- 3-Methyl-2-oxobutanoic acid => 2-Methylpropanoyl-CoA. 3-Methyl-2-oxobutanoic acid + CoA + NAD+ <=> 2-Methylpropanoyl-CoA + CO2 + NADH + H+ (R01210, EC 1.2.1.25). Catalysed by dihydrolipoyl dehydrogenase: lpdA; 2-oxoisovalerate dehydrogenase E1 component: pdhA (FEJ81_04080).
- 2-Oxobutanoate => Propanoyl-CoA. 2 Oxidized ferredoxin + 2-Oxobutanoate + CoA <=> 2 Reduced ferredoxin + Propanoyl-CoA + CO2 + 2 H+ (R01199, EC 1.2.7.1). Catalysed by pyruvate ferredoxin oxidoreductase alpha subunit: FEJ81_13640; pyruvate ferredoxin oxidoreductase beta subunit: FEJ81_13635.
- 2-Oxobutanoate <=> (S)-2-Aminobutanoate. (S)-2-Aminobutanoate + 2-Oxoglutarate <=> 2-Oxobutanoate + L-Glutamate (R10991, EC 2.6.1.42). Catalysed by branched-chain amino acid aminotransferase: FEJ81_05355, FEJ81_15625.
- (S)-3-Methyl-2-oxopentanoic acid => (S)-2-Methylbutanoyl-CoA. (S)-3-Methyl-2-oxopentanoic acid + CoA + NAD+ <=> (S)-2-Methylbutanoyl-CoA + CO2 + NADH + H+ (R03171, EC 1.2.1.25). Catalysed by dihydrolipoyl dehydrogenase: lpdA; 2-oxoisovalerate dehydrogenase E1 component: pdhA.
- Oxaloacetate <=> L-Aspartate. L-Aspartate + 2-Oxoglutarate <=> Oxaloacetate + L-Glutamate (R00355, EC 2.6.1.1). Catalysed by aspartate aminotransferase: FEJ81_09285, FEJ81_13005.
- alpha-Isopropylmalate => (2R,3S)-3-Isopropylmalate. (2R,3S)-3-Isopropylmalate <=> alpha-Isopropylmalate (R10170, EC 4.2.1.33). Catalysed by 3-isopropylmalate/(R)-2-methylmalate dehydratase large subunit: leuC, FEJ81_22630; 3-isopropylmalate/(R)-2-methylmalate dehydratase small subunit: leuD, FEJ81_22635.
- (2R,3S)-3-Isopropylmalate => 4-Methyl-2-oxopentanoate. (2R,3S)-3-Isopropylmalate + NAD+ <=> 4-Methyl-2-oxopentanoate + CO2 + NADH + H+ (R10052, EC 1.1.1.85). Catalysed by 3-isopropylmalate dehydrogenase: FEJ81_05065.
- 4-Methyl-2-oxopentanoate <=> L-Leucine. L-Leucine + 2-Oxoglutarate <=> 4-Methyl-2-oxopentanoate + L-Glutamate (R01090, EC 2.6.1.42). Catalysed by branched-chain amino acid aminotransferase: FEJ81_05355, FEJ81_15625.
- 4-Methyl-2-oxopentanoate => 3-Methylbutanoyl-CoA. 4-Methyl-2-oxopentanoate + CoA + NAD+ <=> 3-Methylbutanoyl-CoA + CO2 + NADH + H+ (R01651, EC 1.2.1.25). Catalysed by dihydrolipoyl dehydrogenase: lpdA; 2-oxoisovalerate dehydrogenase E1 component: pdhA.
- L-Alanine <=> Pyruvate. L-Alanine + Glyoxylate <=> Pyruvate + Glycine (R00369, EC 2.6.1.44). Catalysed by alanine-glyoxylate transaminase / serine-glyoxylate transaminase / serine-pyruvate transaminase: FEJ81_10275.
- 2-(2'-Methylthio)ethylmalic acid <=> 3-(2'-Methylthio)ethylmalic acid (R08620, EC 4.2.1.170). Catalysed by 3-isopropylmalate/(R)-2-methylmalate dehydratase large subunit: leuC, FEJ81_22630.
- Links 2-Oxo-5-methylthiopentanoic acid and Homomethionine. 2-Oxo-5-methylthiopentanoic acid + L-Amino acid <=> Homomethionine + 2-Oxo acid (R08622, EC 2.6.1.-). Catalysed by branched-chain amino acid aminotransferase: FEJ81_05355, FEJ81_15625.
- 2-(3'-Methylthio)propylmalic acid <=> 3-(3'-Methylthio)propylmalic acid (R08624, EC 4.2.1.170). Catalysed by 3-isopropylmalate/(R)-2-methylmalate dehydratase large subunit: leuC, FEJ81_22630.
- Links 2-Oxo-6-methylthiohexanoic acid and Dihomomethionine. 2-Oxo-6-methylthiohexanoic acid + L-Amino acid <=> Dihomomethionine + 2-Oxo acid (R08626, EC 2.6.1.-). Catalysed by branched-chain amino acid aminotransferase: FEJ81_05355, FEJ81_15625.
- 2-(4'-Methylthio)butylmalic acid <=> 3-(4'-Methylthio)butylmalic acid (R08628, EC 4.2.1.170). Catalysed by 3-isopropylmalate/(R)-2-methylmalate dehydratase large subunit: leuC, FEJ81_22630.
- 2-(5'-Methylthio)pentylmalic acid <=> 3-(5'-Methylthio)pentylmalic acid (R08634, EC 4.2.1.170). Catalysed by 3-isopropylmalate/(R)-2-methylmalate dehydratase large subunit: leuC, FEJ81_22630.
- 2-(6'-Methylthio)hexylmalic acid <=> 3-(6'-Methylthio)hexylmalic acid (R08641, EC 4.2.1.170). Catalysed by 3-isopropylmalate/(R)-2-methylmalate dehydratase large subunit: leuC, FEJ81_22630.
- 2-(7'-Methylthio)heptylmalic acid <=> 3-(7'-Methylthio)heptylmalic acid (R08645, EC 4.2.1.170). Catalysed by 3-isopropylmalate/(R)-2-methylmalate dehydratase large subunit: leuC, FEJ81_22630.

Modules complete in this genome
- Valine/isoleucine biosynthesis, pyruvate => valine / 2-oxobutanoate => isoleucine (M00019)
- Citrate cycle, first carbon oxidation, oxaloacetate => 2-oxoglutarate (M00010)
- Citrate cycle, second carbon oxidation, 2-oxoglutarate => oxaloacetate (M00011)
- Ornithine biosynthesis, mediated by LysW, glutamate => ornithine (M00763)
- Isoleucine biosynthesis, pyruvate => 2-oxobutanoate (M00535)
- Leucine biosynthesis, 2-oxoisovalerate => 2-oxoisocaproate (M00432)
- Pyruvate oxidation, pyruvate => acetyl-CoA (M00307)
